One subsystem of 1009464.3 (emmamglass/bacterialvaginosis_interactions), a genome-scale metabolic model of Gardnerella vaginalis HMP9231: 3 reactions and 4 genes.
The model file names no subsystems; reactions are grouped by the subsystem or pathway that their identifiers have in BiGG, VMH, KEGG or MetaCyc, so a group may be only a fragment of its pathway.
Gene identifiers with a prefix, such as cgy:CGLY_10085, appear to be sequence matches in KEGG and can belong to other species.

reaction | equation | compartment | EC | gene rule | PMID
Phosphoglycolate Phosphatase, Glyoxysomal | 2-Phosphoglycolate + H2O => Glycolate + Phosphate | cytosol | 3.1.3.18 | cgy:CGLY_10085 or gvh:HMPREF9231_0751 | -
1,2-Ethanediol:Nad+ Oxidoreductase | 1,2-Ethanediol + NAD <=> NADH + H+ + Glycolaldehyde | cytosol | 1.1.1.77 | gvh:HMPREF9231_0868 | -
Formyltetrahydrofolate Hydrolase | H2O + 10-Formyltetrahydrofolate <=> Formate + H+ + Tetrahydrofolate | cytosol | 3.5.1.10 | hae:halTADL_3051 | -

Subsystem: Glyoxylate and dicarboxylate metabolism